One subsystem of I46 (AGStecher/OMM12-Resource), a genome-scale metabolic model of [Clostridium] innocuum: 6 reactions and 1 gene.

- CTP + Phosphocholine ⇌ PPi + CDPcholine in the cytosol. CTP:choline-phosphate cytidylyltransferase (EC 2.7.7.15), no gene assigned.
- CDPcholine + 1,2-Diacyl-sn-glycerol → H+ + CMP + Lecithin in the cytosol. CDP-choline:1,2-diacyl-sn-glycerol cholinephosphotransferase (EC 2.7.8.2, 2.7.8.16), encoded by QQR24701_1.
- CDPcholine + 1-Alkyl-2-acetyl-sn-glycerol ⇌ H+ + CMP + 2-Acetyl-1-alkyl-sn-glycero-3-phosphocholine in the cytosol. CDP-choline:1-alkyl-2-acetylglycerol cholinephosphotransferase (EC 2.7.8.2, 2.7.8.16), encoded by QQR24701_1.
- CDPcholine + 1-Alkyl-2-acylglycerol ⇌ H+ + CMP + 1-Radyl-2-acyl-sn-glycero-3-phosphocholine in the cytosol. rxn07266 (EC 2.7.8.2, 2.7.8.16), encoded by QQR24701_1.
- CTP + 2-Trimethylaminoethylphosphonate ⇌ PPi + CMP-2-trimethylaminoethylphosphonate in the cytosol. CTP:choline-phosphate cytidylyltransferase (EC 2.7.7.15), no gene assigned.
- CMP-2-trimethylaminoethylphosphonate + 1,2-Diacyl-sn-glycerol ⇌ H+ + CMP + Diacylglyceryl-2-trimethylaminoethylphosphonate in the cytosol. CMP-N-trimethyl-2-aminoethylphosphonate:1,2-diacylglycerol cholinephosphotransferase (EC 2.7.8.2, 2.7.8.16), encoded by QQR24701_1.

Subsystem: phosphatidylcholine biosynthesis I